Pathway: Nonribosomal peptide structures - Bacillus cereus G9842
KEGG pathway bcg01054
Organism: Bacillus cereus G9842 (Prokaryotes > Bacteria > Bacilli > Bacillus)
The steps and any description are KEGG's general ones. This genome's genes are matched to them by orthology.
Class: Metabolism > Metabolism of terpenoids and polyketides

Genes:
- BCG9842_B2661: aspartate racemase family protein [K01779; EC 5.1.1.13]

Compounds on the reference map, across all species:
L-Serine; Viomycin; Bleomycin B2; Microcystin LR; Gramicidin S; Pristinamycin IA; Mycosubtilin; Tyrocidine; Fengycin; Surfactin; Lichenysin D; Iturin A; Bacillomycin D; Syringomycin; Bacitracin A; Aminomalonyl-[acp]; Colibactin
